One subsystem of Path2Models BMID000000141504, a genome-scale metabolic model of Francisella tularensis subsp. holarctica (strain OSU18): 12 reactions and 9 genes.
The model assigns no subsystems; reactions are grouped by the KEGG pathway of their KEGG reaction, so a group may be only a fragment of its pathway. Arrows are two-way because the pipeline did not curate directions.

reaction | equation | compartment | EC | gene rule | PMID
D-fructose-1,6-bisphosphate D-glyceraldehyde-3-phosphate-lyase (glycerone-phosphate-forming) | D-fructofuranose 1,6-bisphosphate(4-) ⇌ D-glyceraldehyde 3-phosphate + glycerone phosphate | intracellular | 4.1.2.13 | FTH_1124 | -
D-glyceraldehyde-3-phosphate aldose-ketose-isomerase | glycerone phosphate ⇌ D-glyceraldehyde 3-phosphate | intracellular | 5.3.1.1 | FTH_1716 | -
D-Fructose 1-phosphate D-glyceraldehyde-3-phosphate-lyase | D-glyceraldehyde + glycerone phosphate ⇌ D-fructofuranose 1-phosphate(2-) | intracellular | 4.1.2.13 | FTH_1124 | -
D-Fructose-1,6-bisphosphate 1-phosphohydrolase | H2O + D-fructofuranose 1,6-bisphosphate(4-) ⇌ beta-D-fructofuranose 6-phosphate(2-) + phosphate | intracellular | 3.1.3.11 | FTH_1638 | -
ATP:D-fructose 6-phosphotransferase | H(+) + ADP + beta-D-fructofuranose 6-phosphate(2-) ⇌ beta-D-fructofuranose + ATP | intracellular | 2.7.1.1, 2.7.1.4 | FTH_1446 | -
ATP:D-fructose-6-phosphate 1-phosphotransferase | H(+) + D-fructofuranose 1,6-bisphosphate(4-) + ADP ⇌ ATP + beta-D-fructofuranose 6-phosphate(2-) | intracellular | 2.7.1.11 | FTH_1638 | -
diphosphate:D-fructose-6-phosphate 1-phosphotransferase | H(+) + D-fructofuranose 1,6-bisphosphate(4-) + phosphate ⇌ diphosphate(3-) + beta-D-fructofuranose 6-phosphate(2-) | intracellular | 2.7.1.90 | FTH_1638 | -
GTP:alpha-D-mannose-1-phosphate guanylyltransferase | H(+) + GTP + alpha-D-mannose 1-phosphate(2-) ⇌ diphosphate(3-) + GDP-alpha-D-mannose | intracellular | 2.7.7.13 | FTH_0609 | -
GDPmannose:mannan 1,4-beta-D-mannosyltransferase | GDP(2-) + 1,4-beta-D-Mannan ⇌ 1,4-beta-D-Mannan + GDP-alpha-D-mannose | intracellular | 2.4.1.- | FTH_0710 or FTH_1385 or FTH_1386 | -
R00887 | mannan + GDP-alpha-D-mannose ⇌ mannan + GDP(2-) | intracellular | 2.4.1.- | FTH_0710 or FTH_1385 or FTH_1386 | -
GDP:D-mannose-1-phosphate guanylyltransferase | H(+) + GDP-alpha-D-mannose + phosphate ⇌ H(+) + GDP(2-) + alpha-D-mannose 1-phosphate(2-) | intracellular | 2.7.7.22 | FTH_0609 | -
D-mannose 6-phosphate 1,6-phosphomutase | alpha-D-mannose 1-phosphate(2-) ⇌ D-mannopyranose 6-phosphate(2-) | intracellular | 5.4.2.8 | FTH_0610 | -

Subsystem: Fructose and mannose metabolism